1280.0 (lanl/friendlyNets): Fatty acid elongation
Organism: Staphylococcus aureus
12 reactions and 4 genes.
The model file names no subsystems; reactions are grouped by the subsystem or pathway that their identifiers have in BiGG, VMH, KEGG or MetaCyc, so a group may be only a fragment of its pathway.

1. (S)-3-Hydroxyhexadecanoyl-CoA:NAD+ oxidoreductase (rxn03239_c0), EC 1.1.1.211, 1.1.1.35
   (S)-3-Hydroxyhexadecanoyl-CoA + NAD ⇌ 3-Oxopalmitoyl-CoA + NADH + H+  (cytosol)
   Genes: WP_000154514.1

2. myristoyl-CoA:acetylCoA C-myristoyltransferase (rxn02804_c0), EC 2.3.1.155, 2.3.1.16
   Myristoyl-CoA + Acetyl-CoA ⇌ CoA + 3-Oxopalmitoyl-CoA  (cytosol)
   Genes: WP_000199070.1 or WP_001070676.1 or WP_001154617.1

3. Hexanoyl-CoA:acetyl-CoA C-acyltransferase (rxn03248_c0), EC 2.3.1.16
   Hexanoyl-CoA + Acetyl-CoA ⇌ 3-Oxooctanoyl-CoA + CoA  (cytosol)
   Genes: WP_000199070.1 or WP_001070676.1 or WP_001154617.1

4. (S)-Hydroxyoctanoyl-CoA:NAD+ oxidoreductase (rxn03246_c0), EC 1.1.1.211, 1.1.1.35
   (S)-Hydroxyoctanoyl-CoA + NAD ⇌ NADH + H+ + 3-Oxooctanoyl-CoA  (cytosol)
   Genes: WP_000154514.1

5. (S)-3-Hydroxytetradecanoyl-CoA:NAD+ oxidoreductase (rxn06777_c0), EC 1.1.1.211, 1.1.1.35
   (S)-3-Hydroxytetradecanoyl-CoA + NAD ⇌ 3-Oxotetradecanoyl-CoA + NADH + H+  (cytosol)
   Genes: WP_000154514.1

6. Lauroyl-CoA:acetyl-CoA C-acyltransferase (rxn06510_c0), EC 2.3.1.16
   Acetyl-CoA + Lauroyl-CoA ⇌ CoA + 3-Oxotetradecanoyl-CoA  (cytosol)
   Genes: WP_000199070.1 or WP_001070676.1 or WP_000199070.1 or WP_001070676.1

7. (S)-Hydroxydecanoyl-CoA:NAD+ oxidoreductase (rxn03244_c0), EC 1.1.1.211, 1.1.1.35
   (S)-Hydroxydecanoyl-CoA + NAD ⇌ 3-Oxodecanoyl-CoA + NADH + H+  (cytosol)
   Genes: WP_000154514.1

8. Octanoyl-CoA:acetyl-CoA C-acyltransferase (rxn02680_c0), EC 2.3.1.16
   Acetyl-CoA + Octanoyl-CoA ⇌ CoA + 3-Oxodecanoyl-CoA  (cytosol)
   Genes: WP_001154617.1 or WP_000199070.1 or WP_001070676.1 or WP_000199070.1 or WP_001070676.1

9. Decanoyl-CoA:acetyl-CoA C-acyltransferase (rxn03243_c0), EC 2.3.1.16
   Acetyl-CoA + Decanoyl-CoA ⇌ 3-Oxododecanoyl-CoA + CoA  (cytosol)
   Genes: WP_000199070.1 or WP_001070676.1 or WP_001154617.1 or WP_000199070.1 or WP_001070676.1

10. (S)-3-Hydroxydodecanoyl-CoA:NAD+ oxidoreductase (rxn03242_c0), EC 1.1.1.211, 1.1.1.35
   (S)-3-Hydroxydodecanoyl-CoA + NAD ⇌ NADH + H+ + 3-Oxododecanoyl-CoA  (cytosol)
   Genes: WP_000154514.1

11. (S)-Hydroxyhexanoyl-CoA:NAD+ oxidoreductase (rxn03249_c0), EC 1.1.1.211, 1.1.1.35
   (S)-Hydroxyhexanoyl-CoA + NAD ⇌ 3-Oxohexanoyl-CoA + NADH + H+  (cytosol)
   Genes: WP_000154514.1

12. butanoyl-CoA:acetyl-CoA C-butanoyltransferase (rxn00874_c0), EC 2.3.1.16, 2.3.1.9
   Acetyl-CoA + Butyryl-CoA ⇌ CoA + 3-Oxohexanoyl-CoA  (cytosol)
   Genes: WP_001154617.1 or WP_000199070.1 or WP_001070676.1 or WP_000199070.1 or WP_001070676.1